Saureus_iSB619 (cnapy-org/metabolic-pathway-maps): Pyrimidine metabolism
Organism: an organism or community that the file does not name
3 reactions.
The model file names no subsystems; reactions are grouped by the subsystem or pathway that their identifiers have in BiGG, VMH, KEGG or MetaCyc, so a group may be only a fragment of its pathway.

- ITP + Uridine → H+ + IDP + UMP in the cytosol. uridine kinase (ITP:Uridine) (EC 2.7.1.48), no gene assigned.
- Cytosine + alpha-D-Ribose 1-phosphate → Cytidine + Phosphate in the cytosol. pyrimidine-nucleoside phosphorylase (cytosine) (EC 2.4.2.2), no gene assigned.
- dCMP + H+ + H2O ⇌ dUMP + Ammonium in the cytosol. dCMP deaminase (EC 3.5.4.12), no gene assigned.